One subsystem of 16bestgem Ectocarpus sp6 SP, a genome-scale metabolic model of Ectocarpus: 22 reactions and 29 genes.

- malonyl-CoA + oleoyl-CoA + H+ => (11Z)-3-oxoicosa-11-enoyl-CoA + CO2 + CoA in the cytosol. 3-oxo-(11Z)-icos-11-enoyl-CoA synthase, encoded by (Ecto_sp6_S_contig160_4620_1) or (Ecto_sp6_S_contig7_16107_1) or (Ecto_sp6_S_contig8_16982_1) or (Ecto_sp6_S_contig46_12608_1) or (Ecto_sp6_S_contig125_2408_1) or (Ecto_sp6_S_contig64_15270_1 and Ecto_sp6_S_contig302_9310_1) or (Ecto_sp6_S_contig46_12609_1) or (Ecto_sp6_S_contig86_17749_1).
- (11Z)-3-oxoicosa-11-enoyl-CoA + NADPH + H+ => 3R-hydroxy-(11Z)-eicos-11-enoyl-CoA + NADP+ in the cytosol. RXN-14484, encoded by (Ecto_sp6_S_contig112_1558_1) or (Ecto_sp6_S_contig12_2148_1).
- 3R-hydroxy-(11Z)-eicos-11-enoyl-CoA => (2E,11Z)-icosa-2,11-dienoyl-CoA + H2O in the cytosol. RXN-14485, encoded by (Ecto_sp6_S_contig74_16507_1) or (Ecto_sp6_S_contig59_14518_1).
- (2E,11Z)-icosa-2,11-dienoyl-CoA + NADPH + H+ => (11Z)-icosenoyl-CoA + NADP+ in the cytosol. RXN-14486, encoded by Ecto_sp6_S_contig16_4543_1.
- (11Z)-icosenoyl-CoA + a glycerolipid <=> a [glycerolipid]-(11Z)-eicosenoate + CoA in the cytosol. RXN-16158, encoded by (Ecto_sp6_S_contig8_17036_1) or (Ecto_sp6_S_contig156_4294_1) or (Ecto_sp6_S_contig33_10020_1) or (Ecto_sp6_S_contig1_100_1) or (Ecto_sp6_S_contig18_5301_1 and Ecto_sp6_S_contig11_1388_1 and Ecto_sp6_S_contig11_1389_1 and Ecto_sp6_S_contig273_8306_1) or (Ecto_sp6_S_contig3_8757_1) or (Ecto_sp6_S_contig3_8758_1) or (Ecto_sp6_S_contig131_2956_1).
- a [glycerolipid]-(11Z)-eicosenoate + 2 a ferrocytochrome b5 + dioxygen + 2 H+ => a [glycerolipid]-lesquerolate + 2 a ferricytochrome b5 + H2O in the cytosol. oleoyl-CoA 12-hydroxylase, encoded by (Ecto_sp6_S_contig61_14905_1) or (Ecto_sp6_S_contig22_6945_1) or (Ecto_sp6_S_contig19_5599_1).
- a [glycerolipid]-lesquerolate + dioxygen + 2 a ferrocytochrome b5 + 2 H+ => a [glycerolipid]-auricolate + 2 H2O + 2 a ferricytochrome b5 in the cytosol. RXN-14491, encoded by (Ecto_sp6_S_contig27_8141_1) or (Ecto_sp6_S_contig19_5599_1).
- auricoloyl-CoA + a glycerolipid <=> a [glycerolipid]-auricolate + CoA in the cytosol. RXN-16157, encoded by (Ecto_sp6_S_contig8_17036_1) or (Ecto_sp6_S_contig156_4294_1) or (Ecto_sp6_S_contig33_10020_1) or (Ecto_sp6_S_contig1_100_1) or (Ecto_sp6_S_contig18_5301_1 and Ecto_sp6_S_contig11_1388_1 and Ecto_sp6_S_contig11_1389_1 and Ecto_sp6_S_contig273_8306_1) or (Ecto_sp6_S_contig3_8757_1) or (Ecto_sp6_S_contig3_8758_1) or (Ecto_sp6_S_contig131_2956_1).
- malonyl-CoA + ricinoleoyl-CoA + H+ => 3-oxo-lesqueroloyl-CoA + CoA + CO2 in the cytosol. 3-oxo-lesqueroloyl-CoA synthase, encoded by (Ecto_sp6_S_contig8_16982_1) or (Ecto_sp6_S_contig125_2408_1) or (Ecto_sp6_S_contig46_12608_1) or (Ecto_sp6_S_contig160_4620_1) or (Ecto_sp6_S_contig7_16107_1) or (Ecto_sp6_S_contig64_15270_1 and Ecto_sp6_S_contig302_9310_1) or (Ecto_sp6_S_contig86_17749_1) or (Ecto_sp6_S_contig46_12609_1).
- 3-oxo-lesqueroloyl-CoA + NADPH + H+ => 3R-hydroxy-lesqueroloyl-CoA + NADP+ in the cytosol. 3-oxo-lesqueroloyl-CoA reductase, encoded by (Ecto_sp6_S_contig112_1558_1) or (Ecto_sp6_S_contig12_2148_1).
- 3R-hydroxy-lesqueroloyl-CoA => trans-lesqueroloyl-CoA + H2O in the cytosol. 3-hydroxy-lesqueroloyl-CoA dehydratase, encoded by (Ecto_sp6_S_contig74_16507_1) or (Ecto_sp6_S_contig59_14518_1).
- trans-lesqueroloyl-CoA + NADPH + H+ => lesqueroloyl-CoA + NADP+ in the cytosol. trans-lesqueroloyl-CoA reductase, encoded by Ecto_sp6_S_contig16_4543_1.
- lesqueroloyl-CoA + a glycerolipid => a [glycerolipid]-lesquerolate + CoA in the cytosol. RXN-16152, encoded by (Ecto_sp6_S_contig8_17036_1) or (Ecto_sp6_S_contig156_4294_1) or (Ecto_sp6_S_contig33_10020_1) or (Ecto_sp6_S_contig1_100_1) or (Ecto_sp6_S_contig18_5301_1 and Ecto_sp6_S_contig11_1388_1 and Ecto_sp6_S_contig11_1389_1 and Ecto_sp6_S_contig273_8306_1) or (Ecto_sp6_S_contig3_8757_1) or (Ecto_sp6_S_contig3_8758_1) or (Ecto_sp6_S_contig131_2956_1).
- densipoloyl-CoA + a glycerolipid <=> a [glycerolipid]-densipolate + CoA in the cytosol. RXN-16150, encoded by (Ecto_sp6_S_contig156_4294_1) or (Ecto_sp6_S_contig33_10020_1) or (Ecto_sp6_S_contig8_17036_1) or (Ecto_sp6_S_contig1_100_1) or (Ecto_sp6_S_contig18_5301_1 and Ecto_sp6_S_contig11_1388_1 and Ecto_sp6_S_contig11_1389_1 and Ecto_sp6_S_contig273_8306_1) or (Ecto_sp6_S_contig3_8757_1) or (Ecto_sp6_S_contig3_8758_1) or (Ecto_sp6_S_contig131_2956_1).
- ricinoleoyl-CoA + a glycerolipid <=> a [glycerolipid]-ricinoleate + CoA in the cytosol. RXN-16151, encoded by (Ecto_sp6_S_contig8_17036_1) or (Ecto_sp6_S_contig156_4294_1) or (Ecto_sp6_S_contig33_10020_1) or (Ecto_sp6_S_contig1_100_1) or (Ecto_sp6_S_contig18_5301_1 and Ecto_sp6_S_contig11_1388_1 and Ecto_sp6_S_contig11_1389_1 and Ecto_sp6_S_contig273_8306_1) or (Ecto_sp6_S_contig3_8757_1) or (Ecto_sp6_S_contig3_8758_1) or (Ecto_sp6_S_contig131_2956_1).
- a [glycerolipid]-ricinoleate + dioxygen + 2 a ferrocytochrome b5 + 2 H+ => a [glycerolipid]-densipolate + 2 H2O + 2 a ferricytochrome b5 in the cytosol. RXN-16149, encoded by (Ecto_sp6_S_contig27_8141_1) or (Ecto_sp6_S_contig19_5599_1).
- malonyl-CoA + densipoloyl-CoA + H+ => 3-oxoauricoloyl-CoA + CoA + CO2 in the cytosol. RXN-16153, encoded by (Ecto_sp6_S_contig160_4620_1) or (Ecto_sp6_S_contig46_12608_1) or (Ecto_sp6_S_contig125_2408_1) or (Ecto_sp6_S_contig8_16982_1) or (Ecto_sp6_S_contig64_15270_1 and Ecto_sp6_S_contig302_9310_1) or (Ecto_sp6_S_contig7_16107_1) or (Ecto_sp6_S_contig46_12609_1) or (Ecto_sp6_S_contig86_17749_1).
- 3-oxoauricoloyl-CoA + NADPH + H+ => (3R)-hydroxy-auricoloyl-CoA + NADP+ in the cytosol. RXN-16154, encoded by (Ecto_sp6_S_contig12_2148_1) or (Ecto_sp6_S_contig112_1558_1).
- (3R)-hydroxy-auricoloyl-CoA => (2E,11Z,17Z)-14R-hydroxy-icosa-11,17-trienoyl-CoA + H2O in the cytosol. RXN-16155, encoded by (Ecto_sp6_S_contig74_16507_1) or (Ecto_sp6_S_contig59_14518_1).
- (2E,11Z,17Z)-14R-hydroxy-icosa-11,17-trienoyl-CoA + NADPH + H+ => auricoloyl-CoA + NADP+ in the cytosol. RXN-16156, encoded by Ecto_sp6_S_contig16_4543_1.
- oleoyl-CoA + a glycerolipid <=> a [glycerolipid]-oleate + CoA in the cytosol. RXN-9670, encoded by (Ecto_sp6_S_contig3_8758_1) or (Ecto_sp6_S_contig156_4294_1) or (Ecto_sp6_S_contig8_17036_1) or (Ecto_sp6_S_contig33_10020_1) or (Ecto_sp6_S_contig1_100_1) or (Ecto_sp6_S_contig131_2956_1) or (Ecto_sp6_S_contig18_5301_1 and Ecto_sp6_S_contig11_1388_1 and Ecto_sp6_S_contig11_1389_1 and Ecto_sp6_S_contig273_8306_1) or (Ecto_sp6_S_contig3_8757_1).
- a [glycerolipid]-oleate + dioxygen + 2 a ferrocytochrome b5 + 2 H+ => a [glycerolipid]-ricinoleate + H2O + 2 a ferricytochrome b5 in the cytosol. RXN-16148, encoded by (Ecto_sp6_S_contig22_6945_1) or (Ecto_sp6_S_contig19_5599_1) or (Ecto_sp6_S_contig61_14905_1).

Genes: Ecto_sp6_S_contig160_4620_1, Ecto_sp6_S_contig7_16107_1, Ecto_sp6_S_contig8_16982_1, Ecto_sp6_S_contig46_12608_1, Ecto_sp6_S_contig125_2408_1, Ecto_sp6_S_contig64_15270_1, Ecto_sp6_S_contig302_9310_1, Ecto_sp6_S_contig46_12609_1, Ecto_sp6_S_contig86_17749_1, Ecto_sp6_S_contig112_1558_1, Ecto_sp6_S_contig12_2148_1, Ecto_sp6_S_contig74_16507_1, Ecto_sp6_S_contig59_14518_1, Ecto_sp6_S_contig16_4543_1, Ecto_sp6_S_contig61_14905_1, Ecto_sp6_S_contig22_6945_1, Ecto_sp6_S_contig19_5599_1, Ecto_sp6_S_contig27_8141_1, Ecto_sp6_S_contig156_4294_1, Ecto_sp6_S_contig33_10020_1, Ecto_sp6_S_contig8_17036_1, Ecto_sp6_S_contig1_100_1, Ecto_sp6_S_contig18_5301_1, Ecto_sp6_S_contig11_1388_1, Ecto_sp6_S_contig11_1389_1, Ecto_sp6_S_contig273_8306_1, Ecto_sp6_S_contig3_8757_1, Ecto_sp6_S_contig3_8758_1, Ecto_sp6_S_contig131_2956_1

Subsystem: hydroxylated fatty acid biosynthesis (plants)